Inositol phosphate metabolism in Escherichia coli FDA505
Subsystem of AGORA2 Escherichia coli FDA505, a genome-scale metabolic model of Escherichia coli FDA505, version 2.01. It holds 11 reactions and 10 genes.

1. 1-Phosphatidyl-1D-Myo-Inositol-3, 4-Bisphosphate 4-Phosphohydrolase, EC 3.1.3.66
   H2O + 1-phosphatidyl-1D-myo-inositol 3,4-bisphosphate(5-) => 1-phosphatidyl-1D-myo-inositol 3-phosphate(3-) + phosphate  (cytosol)
   Genes: ECFDA505_RS00995

2. Inositol-1, 4, 5-Trisphosphate 3-Kinase
   ATP + 1D-myo-inositol 1,4,5-trisphosphate(6-) => ADP + H+ + 1D-myo-inositol 1,3,4,5-tetrakisphosphate(8-)  (cytosol)
   Genes: WP_000570541.1 or ECFDA505_RS19780

3. Inositol-1, 3, 4, 5-Trisphosphate 5-Phosphatase
   H2O + 1D-myo-inositol 1,3,4,5-tetrakisphosphate(8-) => 1D-myo-inositol 1,3,4-trisphosphate(6-) + phosphate  (cytosol)
   Genes: WP_000589487.1

4. Inositol-1, 4, 5-Trisphosphate 5-Phosphatase
   H2O + 1D-myo-inositol 1,4,5-trisphosphate(6-) => (1R,2R,3R,4R,5R,6S)-2,3,5,6-tetrahydroxy-4-(phosphonatooxy)cyclohexyl phosphate + phosphate  (cytosol)
   Genes: WP_000589487.1

5. Myo-Inositol 1-Phosphatase, EC 3.1.3.25
   H2O + 1D-myo-inositol 1-phosphate(2-) => myo-inositol + phosphate  (cytosol)
   Genes: ECFDA505_RS09510

6. Inositol-3, 4-Bisphosphate 4-Phosphatase, EC 3.1.3.66
   H2O + 1D-myo-Inositol 3,4-bisphosphate => 1D-myo-inositol 3-phosphate(2-) + phosphate  (cytosol)
   Genes: ECFDA505_RS00995

7. Myo-Inositol 3-Phosphatase, EC 3.1.3.25
   H2O + 1D-myo-inositol 3-phosphate(2-) => myo-inositol + phosphate  (cytosol)
   Genes: ECFDA505_RS09510

8. Myo-Inositol 4-Phosphatase, EC 3.1.3.25
   H2O + 1D-myo-inositol 4-phosphate(2-) => myo-inositol + phosphate  (cytosol)
   Genes: ECFDA505_RS09510

9. myo-Inositol-hexakisphosphate 6-phosphohydrolase
   H2O + myo-inositol hexakisphosphate(12-) <=> myo-inositol 1,3,4,5,6-pentakisphosphate(10-) + phosphate  (cytosol)
   Genes: ECFDA505_RS00260 or WP_001132955.1

10. Phosphatidylinositol-3,4,5-trisphosphate 3-phosphohydrolase
   H2O + 1-phosphatidyl-1D-myo-inositol 3,4,5-trisphosphate(7-) <=> phosphatidylinositol 4,5-bisphosphate + phosphate  (cytosol)
   Genes: WP_000491488.1

11. ATP:1-phosphatidyl-1D-myo-inositol-4-phosphate 5-phosphotransferase
   ATP + 1-phosphatidyl-1D-myo-inositol 4-phosphate(3-) <=> ADP + H+ + phosphatidylinositol 4,5-bisphosphate  (cytosol)
   Genes: WP_000193393.1 or WP_000818618.1